Valine, leucine and isoleucine degradation in Fusobacterium nucleatum subsp. nucleatum ATCC 23726
Subsystem of 525283.9 (emmamglass/PATHGENN), a genome-scale metabolic model of Fusobacterium nucleatum subsp. nucleatum ATCC 23726. It holds 6 reactions and 4 genes.
The model file names no subsystems; reactions are grouped by the subsystem or pathway that their identifiers have in BiGG, VMH, KEGG or MetaCyc, so a group may be only a fragment of its pathway.
Identifiers like psyt:DSAG12_01122 are KEGG genes, often of other species, which seem to stand in for this genome's matching genes.

1. Isovaleryl-Coa Dehydrogenase, EC 1.3.8.4, 1.3.99.10, 1.3.99.3
   Isovaleryl-CoA + FAD ⇌ Dimethylacryloyl-CoA + FADH2  (cytosol)
   Genes: psyt:DSAG12_01122

2. (S)-Methylmalonate semialdehyde:NAD+ oxidoreductase, EC 1.2.1.3
   3-Oxo-2-methylpropanoate + H2O + NAD ⇌ Methylmalonate + NADH + 2 H+  (cytosol)
   Genes: fhw:RN87_05310

3. 3-methyl-2-oxobutanoate dehydrogenase, 4-Methyl-2-oxopentanoate transforming, EC 1.2.4.4
   4MOP + TPP + H+ ⇌ 3-Methyl-1-hydroxybutyl-TPP + CO2  (cytosol)
   Genes: vbl:L21SP4_02476 or sta:STHERM_c19760

4. 3-methyl-2-oxobutanoate dehydrogenase, 3-Methyl-2-oxopentanoate transforming, EC 1.2.4.4
   3MOP + TPP + H+ ⇌ 2-Methyl-1-hydroxybutyl-TPP + CO2  (cytosol)
   Genes: vbl:L21SP4_02476 or sta:STHERM_c19760

5. 3-methyl-2-oxobutanoate dehydrogenase, 2-Methyl-1-hydroxypropyl-ThPP transforming, EC 1.2.4.4
   2-Methyl-1-hydroxypropyl-TPP + Lipoamide ⇌ TPP + S-(2-Methylpropionyl)-dihydrolipoamide  (cytosol)
   Genes: vbl:L21SP4_02476 or sta:STHERM_c19760

6. 3-methyl-2-oxobutanoate dehydrogenase, EC 1.2.4.4
   TPP + H+ + 3-Methyl-2-oxobutanoate ⇌ CO2 + 2-Methyl-1-hydroxypropyl-TPP  (cytosol)
   Genes: vbl:L21SP4_02476 or sta:STHERM_c19760

Genes: psyt:DSAG12_01122, fhw:RN87_05310, vbl:L21SP4_02476, sta:STHERM_c19760